One subsystem of 1121115.15 (emmamglass/ProbioticsAndWomensHealth), a genome-scale metabolic model of Blautia wexlerae DSM 19850: 7 reactions and 13 genes.
The model file names no subsystems; reactions are grouped by the subsystem or pathway that their identifiers have in BiGG, VMH, KEGG or MetaCyc, so a group may be only a fragment of its pathway.
Gene identifiers with a prefix, such as blab:EYS05_16040, appear to be sequence matches in KEGG and can belong to other species.

- Acetyl-CoA + Oxaloacetate + H2O → CoA + Citrate + H+ in the cytosol. Citrate Synthase (EC 2.3.3.1, 2.3.3.16, 2.3.3.3), encoded by blab:EYS05_16040 or rob:CK5_23290.
- Citrate ⇌ H2O + cis-Aconitate in the cytosol. Aconitate Hydratase (EC 4.2.1.3, 4.2.1.4), encoded by blab:EYS05_08435.
- cis-Aconitate + H2O ⇌ Isocitrate in the cytosol. Aconitate Hydratase, Cytoplasmic, Putative / Citrate Hydro-Lyase/Aconitase, Putative (EC 4.2.1.3), encoded by blab:EYS05_08435.
- Isocitrate + NADP ⇌ NADPH + H+ + Oxalosuccinate in the cytosol. Isocitrate:Nadp+ Oxidoreductase (EC 1.1.1.42), encoded by rum:CK1_12380.
- Oxalosuccinate + H+ → CO2 + 2-Oxoglutarate in the cytosol. IDH (ambiguous) (EC 1.1.1.42, 4.1.1.-), encoded by rum:CK1_12380.
- Succinate + Q ⇌ QH2 + Fumarate in the cytosol. Complex_II (EC 1.3.5.1), encoded by rgn:RGna_11355 or ful:C4N20_04560 or rto:RTO_28260 or vat:B7L28_08775 or tbe:Trebr_0465 or ock:EXM22_12385 or dau:Daud_1249.
- L-Malate ⇌ H2O + Fumarate in the cytosol. Fumarate Hydratase (EC 4.2.1.2), encoded by blab:EYS05_14090 or blab:EYS05_14085.

Genes: blab:EYS05_16040, rob:CK5_23290, rgn:RGna_11355, ful:C4N20_04560, rto:RTO_28260, vat:B7L28_08775, tbe:Trebr_0465, ock:EXM22_12385, dau:Daud_1249, rum:CK1_12380, blab:EYS05_14090, blab:EYS05_14085, blab:EYS05_08435

Subsystem: Citrate cycle (TCA cycle)